Cardiolipin Biosynthesis CL(18:4(6Z,9Z,12Z,15Z)/18:1(9Z)/22:6(4Z,7Z,10Z,13Z,16Z,19Z)/18:4(6Z,9Z,12Z,15Z)) (SMP0219818)

Organism: Homo sapiens
Category: Metabolite Pathway / Metabolic

Summary
Cardiolipin (CL) is an important component of the inner mitochondrial membrane where it constitutes about 20% of the total lipid composition. It is essential for the optimal function of numerous enzymes that are involved in mitochondrial energy metabolism (Wikipedia). Cardiolipin biosynthesis occurs mainly in the mitochondria, but there also exists an alternative synthesis route for CDP-diacylglycerol that takes place in the endoplasmic reticulum. This second route may supplement this pathway. All membrane-localized enzymes are coloured dark green in the image. First, dihydroxyacetone phosphate (or glycerone phosphate) from glycolysis is used by the cytosolic enzyme glycerol-3-phosphate dehydrogenase [NAD(+)] to synthesize sn-glycerol 3-phosphate. Second, the mitochondrial outer membrane enzyme glycerol-3-phosphate acyltransferase esterifies an acyl-group to the sn-1 position of sn-glycerol 3-phosphate to form 1-acyl-sn-glycerol 3-phosphate (lysophosphatidic acid or LPA). Third, the enzyme 1-acyl-sn-glycerol-3-phosphate acyltransferase converts LPA into phosphatidic acid (PA or 1,2-diacyl-sn-glycerol 3-phosphate) by esterifying an acyl-group to the sn-2 position of the glycerol backbone. PA is then transferred to the inner mitochondrial membrane to continue cardiolipin synthesis. Fourth, magnesium-dependent phosphatidate cytidylyltransferase catalyzes the conversion of PA into CDP-diacylglycerol. Fifth, CDP-diacylglycerol--glycerol-3-phosphate 3-phosphatidyltransferase synthesizes phosphatidylglycerophosphate (PGP). Sixth, phosphatidylglycerophosphatase and protein-tyrosine phosphatase dephosphorylates PGP to form phosphatidylglycerol (PG). Last, cardiolipin synthase catalyzes the synthesis of cardiolipin by transferring a phosphatidyl group from a second CDP-diacylglycerol to PG. It requires a divalent metal cation cofactor.

Proteins
Glycerol-3-phosphate dehydrogenase [NAD(+)], cytoplasmic (GPD1, P21695); 1-Acyl-sn-glycerol-3-phosphate acyltransferase epsilon (AGPAT5, Q9NUQ2); Phosphatidate cytidylyltransferase 2 (CDS2, O95674); CDP-diacylglycerol--glycerol-3-phosphate 3-phosphatidyltransferase, mitochondrial (PGS1, Q32NB8); Phosphatidylglycerophosphatase and protein-tyrosine phosphatase 1 (PTPMT1, Q8WUK0); Cardiolipin synthase (CRLS1, Q9UJA2); Glycerol-3-phosphate acyltransferase

Genes in the diagram
GPAM

Metabolites
Coenzyme A; Cytidine monophosphate; Cytidine triphosphate; Dihydroxyacetone phosphate; Glycerol 3-phosphate; Hydrogen Ion; LysoPA(18:4(6Z,9Z,12Z,15Z)/0:0); NAD; NADH; Oleoyl-CoA; PA(18:4(6Z,9Z,12Z,15Z)/18:1(9Z)); PG(16:0/16:0); Phosphate; Pyrophosphate; Stearidonoyl-CoA; Water

Reactions among these elements
1. Dihydroxyacetone phosphate + NADH => Glycerol 3-phosphate + NAD; catalysed by Glycerol-3-phosphate dehydrogenase [NAD(+)], cytoplasmic (GPD1)
2. Stearidonoyl-CoA + Glycerol 3-phosphate => Coenzyme A + LysoPA(18:4(6Z,9Z,12Z,15Z)/0:0); catalysed by Glycerol-3-phosphate acyltransferase (GPAM)

References
PMID 16678169, PMID 21173190, PMID 22409430, PMID 16460752, PMID 24549054, PMID 7772607, PMID 14702039, PMID 17974005